One subsystem of 553190.4 (emmamglass/Bacterial_Pathogens_GENRE_Database), a genome-scale metabolic model of Gardnerella vaginalis 409-05: 14 reactions and 14 genes.
The model file names no subsystems; reactions are grouped by the subsystem or pathway that their identifiers have in BiGG, VMH, KEGG or MetaCyc, so a group may be only a fragment of its pathway.
The model names genes by KEGG entries, such as gva:HMPREF0424_0380. These are probably homologs, not this organism's own genes.

1. ATP:shikimate 3-phosphotransferase, EC 2.7.1.71
   Shikimate + ATP ⇌ ADP + H+ + 3-phosphoshikimate  (cytosol)
   Genes: gva:HMPREF0424_0380

2. 3-Phosphoshikimate 1-Carboxyvinyltransferase, EC 2.5.1.19
   3-phosphoshikimate + Phosphoenolpyruvate → 5-O--1-Carboxyvinyl-3-phosphoshikimate + Phosphate  (cytosol)
   Genes: gva:HMPREF0424_0622

3. Chorismate Synthase, EC 4.2.3.5
   5-O--1-Carboxyvinyl-3-phosphoshikimate → Phosphate + Chorismate  (cytosol)
   Genes: gva:HMPREF0424_0379

4. Chorismate Mutase, EC 5.4.99.5
   Chorismate → Prephenate  (cytosol)
   Genes: gva:HMPREF0424_0113 or gva:HMPREF0424_0482

5. Prephenate Dehydrogenase, EC 1.3.1.12
   NAD + Prephenate → NADH + CO2 + p-hydroxyphenylpyruvate  (cytosol)
   Genes: gva:HMPREF0424_0483

6. Prephenate Dehydratase, EC 4.2.1.51, 4.2.1.91
   H+ + Prephenate → H2O + CO2 + Phenylpyruvate  (cytosol)
   Genes: gva:HMPREF0424_0482 or bbay:A4V04_08065 or vfi:VF_1270

7. L-Arogenate hydro-lyase (decarboxylating), EC 4.2.1.51, 4.2.1.91
   Pretyrosine + H+ → H2O + CO2 + L-Phenylalanine  (cytosol)
   Genes: gva:HMPREF0424_0482 or bbay:A4V04_08065 or vfi:VF_1270

8. Shikimate 5-Dehydrogenase, EC 1.1.1.25, 1.1.1.282
   NADP + Shikimate ⇌ 3-Dehydroshikimate + NADPH + H+  (cytosol)
   Genes: gva:HMPREF0424_0911 or ptp:RCA23_c30470

9. 3-DEHYDROQUINATE-DEHYDRATASE-RXN, EC 4.2.1.10
   5-Dehydroquinate ⇌ H2O + 3-Dehydroshikimate  (cytosol)
   Genes: gva:HMPREF0424_0381

10. (1S,2R)-1-C-(Indol-3-Yl)Glycerol 3-Phosphate D-Glyceraldehyde-3-Phosphate-Lyase, EC 4.1.2.8, 4.2.1.20
   Indoleglycerol phosphate ⇌ indol + Glyceraldehyde3-phosphate  (cytosol)
   Genes: gva:HMPREF0424_1349

11. L-Serine hydro-lyase (adding indoleglycerol-phosphate), EC 4.2.1.122, 4.2.1.20
   L-Serine + indol → H2O + L-Tryptophan  (cytosol)
   Genes: gva:HMPREF0424_1349

12. ANPRT, EC 2.4.2.18
   Anthranilate + PRPP → N-5-phosphoribosyl-anthranilate + PPi + H+  (cytosol)
   Genes: daa:AKL17_1428

13. Dahpsyn-Rxn.N, EC 2.5.1.54, 4.1.2.15
   H2O + Phosphoenolpyruvate + D-Erythrose4-phosphate → Phosphate + DAHP  (cytosol)
   Genes: gva:HMPREF0424_0218

14. 3-Dehydroquinate-Synthase-Rxn.D, EC 4.2.3.4
   DAHP → 5-Dehydroquinate + Phosphate  (cytosol)
   Genes: gva:HMPREF0424_0380

Genes: gva:HMPREF0424_0113, gva:HMPREF0424_0482, gva:HMPREF0424_0483, gva:HMPREF0424_0622, gva:HMPREF0424_0380, bbay:A4V04_08065, vfi:VF_1270, gva:HMPREF0424_0379, gva:HMPREF0424_0911, ptp:RCA23_c30470, gva:HMPREF0424_0381, gva:HMPREF0424_1349, daa:AKL17_1428, gva:HMPREF0424_0218

Subsystem: Phenylalanine, tyrosine and tryptophan biosynthesis